Lactobacillus gasseri strain AL3 (Tjmoutinho/Lactobacillus): One carbon pool by folate
Organism: Lactobacillus gasseri
8 reactions and 5 genes.
The model file names no subsystems; reactions are grouped by the subsystem or pathway that their identifiers have in BiGG, VMH, KEGG or MetaCyc, so a group may be only a fragment of its pathway.

1. 5,10-methylenetetrahydrofolate:NADP+ oxidoreductase (rxn00907_c), EC 1.5.1.5
   NADP + 5-10-Methylenetetrahydrofolate ⇌ NADPH + 5-10-Methenyltetrahydrofolate  (cytosol)
   Genes: 1596__SBML_DOT3SBML_DOT__peg_._870 and 1596__SBML_DOT3SBML_DOT__peg_._870

2. 5,10-Methenyltetrahydrofolate 5-hydrolase(decyclizing) (rxn01211_c), EC 3.5.4.9
   H2O + 5-10-Methenyltetrahydrofolate ⇌ H+ + 10-Formyltetrahydrofolate  (cytosol)
   Genes: 1596__SBML_DOT3SBML_DOT__peg_._615 or (1596__SBML_DOT3SBML_DOT__peg_._870 and 1596__SBML_DOT3SBML_DOT__peg_._870)

3. Formate:tetrahydrofolate ligase (ADP-forming) (rxn00690_c), EC 6.3.4.3
   ATP + Formate + Tetrahydrofolate ⇌ ADP + Phosphate + 10-Formyltetrahydrofolate  (cytosol)
   Genes: 1596__SBML_DOT3SBML_DOT__peg_._615

4. 5-Formyltetrahydrofolate:L-glutamate N-formiminotransferase (rxn02283_c), EC 2.1.2.5
   L-Glutamate + 5-Formyltetrahydrofolate ⇌ H+ + Tetrahydrofolate + N-Formyl-L-glutamate  (cytosol)
   Genes: 1596__SBML_DOT3SBML_DOT__peg_._860

5. 5,6,7,8-Tetrahydrofolate:NADP+ oxidoreductase (rxn00686_c), EC 1.5.1.3
   NADP + Tetrahydrofolate ⇌ NADPH + H+ + Dihydrofolate  (cytosol)
   Genes: 1596__SBML_DOT3SBML_DOT__peg_._790

6. Dihydrofolate:NADP+ oxidoreductase (rxn01602_c), EC 1.5.1.3
   NADP + Dihydrofolate ⇌ NADPH + H+ + Folate  (cytosol)
   Genes: 1596__SBML_DOT3SBML_DOT__peg_._790

7. 5-Formyltetrahydrofolate cyclo-ligase (ADP-forming) (rxn01653_c), EC 6.3.3.2
   ATP + 5-Formyltetrahydrofolate → ADP + Phosphate + 5-10-Methenyltetrahydrofolate  (cytosol)
   Genes: 1596__SBML_DOT3SBML_DOT__peg_._162

8. 5-methyltetrahydrofolate:NADP+ oxidoreductase (rxn00910_c), EC 1.5.1.20
   NADPH + H+ + 5-10-Methylenetetrahydrofolate → NADP + 5-Methyltetrahydrofolate  (cytosol)